bg11-EX_photon_e478.046-control_0h_30Context_Model (extrevaro/e-merlin): Exchange and demand reactions
Organism: an organism or community that the file does not name
19 reactions.

Boundary reactions, extracellular space, enters the system: Light.
Boundary reactions, extracellular space, both ways: Calcium; Co2+; H+; H2O; O2; CO2; Nitrate; Potassium; Sulfate; Phosphate; Molybdate; Iron (Fe3+); Fe2+; Sodium; Manganese; Magnesium; Copper; Zinc.